L-isoleucine biosynthesis I (from threonine) in an organism or community that the file does not name
Subsystem of GCF_000203855.3_ASM20385v3_genomic (zimmmermann-kogadeeva-group/GEMsembler), a genome-scale metabolic model of an organism or community that the file does not name. It holds 10 reactions and 5 genes.

reaction | equation | compartment | EC | gene rule | PMID
rxn00806_c0: L-Leucine:2-oxoglutarate aminotransferase | 2-Oxoglutarate + L-Leucine ⇌ L-Glutamate + 4MOP | cytosol | 2.6.1.6, 2.6.1.42 | NC_004567.2_2858550_2859728 or NC_004567.2_2155616_2154555 | -
rxn00903_c0: L-Valine:2-oxoglutarate aminotransferase | 2-Oxoglutarate + L-Valine ⇌ L-Glutamate + 3-Methyl-2-oxobutanoate | cytosol | 2.6.1.6, 2.6.1.42 | NC_004567.2_2858550_2859728 or NC_004567.2_2155616_2154555 | -
rxn01575_c0: L-Isoleucine:2-oxoglutarate aminotransferase | 2-Oxoglutarate + L-Isoleucine ⇌ L-Glutamate + 3MOP | cytosol | 2.6.1.6, 2.6.1.42 | NC_004567.2_2858550_2859728 or NC_004567.2_2155616_2154555 | -
rxn00003_c0: pyruvate:pyruvate acetaldehydetransferase (decarboxylating) | H+ + 2 Pyruvate → CO2 + ALCTT | cytosol | 2.2.1.6, 4.1.3.18 | NC_004567.2_927169_928845 | -
rxn02185_c0: 2-Acetolactate pyruvate-lyase (carboxylating) | ALCTT + TPP ⇌ Pyruvate + 2-Hydroxyethyl-ThPP | cytosol | 2.2.1.6, 4.1.3.18 | NC_004567.2_927169_928845 | -
rxn00011_c0: pyruvate:thiamin diphosphate acetaldehydetransferase (decarboxylating) | H+ + Pyruvate + TPP → CO2 + 2-Hydroxyethyl-ThPP | cytosol | 2.2.1.6, 4.1.3.18 | (NC_004567.2_1948063_1946960 or NC_004567.2_927169_928845) and NC_004567.2_1946955_1945981 | -
rxn03194_c0: (S)-2-Aceto-2-hydroxybutanoate pyruvate-lyase (carboxylating) | 2-Hydroxyethyl-ThPP + 2-Oxobutyrate ⇌ TPP + 2-Aceto-2-hydroxybutanoate | cytosol | 2.2.1.6, 4.1.3.18 | NC_004567.2_927169_928845 | -
rxn15491_c0: (S)-2-Acetolactate pyruvate-lyase (carboxylating) | TPP + (2S)-2-hydroxy-2-methyl-3-oxobutanoate ⇌ Pyruvate + 2-Hydroxyethyl-ThPP | cytosol | 2.2.1.6, 4.1.3.18 | NC_004567.2_927169_928845 | -
rxn08043_c0: pyruvate:2-oxobutanoate acetaldehydetransferase (decarboxylating) | H+ + Pyruvate + 2-Oxobutyrate → CO2 + 2-Aceto-2-hydroxybutanoate | cytosol | 2.2.1.6, 4.1.3.18 | NC_004567.2_927169_928845 | -
rxn15021_c0: pyruvate:pyruvate acetaldehydetransferase (decarboxylating) | H+ + 2 Pyruvate → CO2 + (2S)-2-hydroxy-2-methyl-3-oxobutanoate | cytosol | 2.2.1.6, 4.1.3.18 | NC_004567.2_927169_928845 | -

Genes: NC_004567.2_927169_928845, NC_004567.2_1948063_1946960, NC_004567.2_1946955_1945981, NC_004567.2_2858550_2859728, NC_004567.2_2155616_2154555